Glycerophospholipid metabolism in an organism or community that the file does not name
Subsystem of A. rectalis ATCC 33656 (complicatedZ/CGP), a genome-scale metabolic model of an organism or community that the file does not name. It holds 5 reactions and 3 genes.
The model file names no subsystems; reactions are grouped by the subsystem or pathway that their identifiers have in BiGG, VMH, KEGG or MetaCyc, so a group may be only a fragment of its pathway.

1. sn-Glycero-3-phosphocholine glycerophosphohydrolase (rxn00758_c0), EC 3.1.4.2, 3.1.4.46
   H2O + Glycerophosphocholine -> H+ + Glycerol-3-phosphate + Choline  (cytosol)
   Genes: AMLOPFJK_00379

2. sn-Glycerol-3-phosphate:NADP+ 2-oxidoreductase (rxn00612_c0), EC 1.1.1.94
   NADP + Glycerol-3-phosphate <-> NADPH + H+ + Glycerone-phosphate  (cytosol)
   Genes: AMLOPFJK_02150

3. sn-Glycerol-3-phosphate:NAD+ 2-oxidoreductase (rxn00611_c0), EC 1.1.1.8, 1.1.1.94
   NAD + Glycerol-3-phosphate <-> NADH + H+ + Glycerone-phosphate  (cytosol)
   Genes: AMLOPFJK_02150

4. CTP:sn-glycerol-3-phosphate cytidylyltransferase (rxn00621_c0), EC 2.7.7.39
   CTP + Glycerol-3-phosphate -> PPi + CDPglycerol  (cytosol)
   Genes: AMLOPFJK_02490

5. sn-Glycero-3-phosphoethanolamine glycerophosphohydrolase (rxn01073_c0), EC 3.1.4.2, 3.1.4.46
   H2O + Glycerophosphoethanolamine -> H+ + Glycerol-3-phosphate + Aminoethanol  (cytosol)
   Genes: AMLOPFJK_00379